Path2Models BMID000000142610: Glycine, serine and threonine metabolism
Organism: Salmonella enterica subsp. enterica serovar Typhimurium str. U288
32 reactions and 60 genes.
The model assigns no subsystems; reactions are grouped by the KEGG pathway of their KEGG reaction, so a group may be only a fragment of its pathway. Arrows are two-way because the pipeline did not curate directions.

1. ATP:L-aspartate 4-phosphotransferase, EC 2.7.2.4
   ATP + L-aspartate(1-) <-> 4-phosphonato-L-aspartic acid(2-) + ADP  (intracellular)
   Genes: STU288_00005 or STU288_20660 or STU288_21195 or MetaCyc_GH9O_1_MONOMER or MetaCyc_GH9O_5072_MONOMER or MetaCyc_GH9O_5187_MONOMER

2. L-Aspartate-4-semialdehyde:NADP+ oxidoreductase (phosphorylating), EC 1.2.1.11
   H(+) + 4-phosphonato-L-aspartic acid(2-) + NADPH <-> L-aspartate 4-semialdehyde + NADP(+) + phosphate  (intracellular)
   Genes: STU288_17885 or MetaCyc_GH9O_4384_MONOMER

3. L-Homoserine:NAD+ oxidoreductase, EC 1.1.1.3
   H(+) + NADH(2-) + L-aspartate 4-semialdehyde <-> L-homoserine zwitterion + NAD(+)  (intracellular)
   Genes: STU288_00005 or STU288_20660

4. ATP:L-homoserine O-phosphotransferase, EC 2.7.1.39
   H(+) + O-phosphonato-L-homoserine(2-) + ADP <-> ATP + L-homoserine zwitterion  (intracellular)
   Genes: STU288_00010 or MetaCyc_GH9O_2_MONOMER

5. L-homoserine:NADP+ oxidoreductase, EC 1.1.1.3
   H(+) + L-aspartate 4-semialdehyde + NADPH <-> L-homoserine zwitterion + NADP(+)  (intracellular)
   Genes: STU288_00005 or STU288_20660 or MetaCyc_GH9O_1_MONOMER or MetaCyc_GH9O_5072_MONOMER

6. D-Glycerate:NADP+ 2-oxidoreductase, EC 1.1.1.79, 1.1.1.81, 1.1.1.92
   H(+) + 3-hydroxypyruvate + NADPH <-> D-glycerate + NADP(+)  (intracellular)
   Genes: STU288_02005

7. ATP:(R)-glycerate 3-phosphotransferase, EC 2.7.1.31
   H(+) + 3-phospho-D-glycerate + ADP <-> D-glycerate + ATP  (intracellular)
   Genes: STU288_11745 or STU288_14975 or STU288_16440 or MetaCyc_GH9O_3032_MONOMER

8. D-Glycerate:NAD+ 2-oxidoreductase, EC 1.1.1.26, 1.1.1.29, 1.1.1.79, 1.1.1.81
   H(+) + NADH(2-) + 3-hydroxypyruvate <-> D-glycerate + NAD(+)  (intracellular)
   Genes: STU288_02005

9. ATP:(R)-glycerate 2-phosphotransferase, EC 2.7.1.165, 2.7.1.31
   H(+) + 2-phospho-D-glycerate + ADP <-> D-glycerate + ATP  (intracellular)
   Genes: MetaCyc_GH9O_4043_MONOMER

10. 3-Phospho-D-glycerate:NAD+ 2-oxidoreductase, EC 1.1.1.95
   H(+) + NADH(2-) + 3-phospho-hydroxypyruvate <-> 3-phospho-D-glycerate + NAD(+)  (intracellular)
   Genes: STU288_15495 or MetaCyc_GH9O_3806_MONOMER

11. 2-Phospho-D-glycerate 2,3-phosphomutase, EC 5.4.2.1, 5.4.2.4
   3-phospho-D-glycerate <-> 2-phospho-D-glycerate  (intracellular)
   Genes: STU288_10555 or STU288_18715 or STU288_22985 or MetaCyc_GH9O_2747_MONOMER or MetaCyc_GH9O_4590_MONOMER or MetaCyc_GH9O_5752_MONOMER

12. L-threonine:NAD+ oxidoreductase, EC 1.1.1.103
   2 H(+) + NADH(2-) + L-2-amino-3-oxobutanoate <-> L-threonine zwitterion + NAD(+)  (intracellular)
   Genes: STU288_18735 or MetaCyc_GH9O_4594_MONOMER

13. dihydrolipoylprotein:NAD+ oxidoreductase, EC 1.8.1.4
   H(+) + NADH(2-) + lipoylprotein <-> dihydrolipoylprotein + NAD(+)  (intracellular)
   Genes: STU288_00780

14. S-aminomethyldihydrolipoylprotein:(6S)-tetrahydrofolate aminomethyltransferase (ammonia-forming), EC 2.1.2.10
   NH4(+) + dihydrolipoylprotein + (6R)-5,10-methylenetetrahydrofolate <-> (6S)-5,6,7,8-tetrahydrofolate + S(8)-aminomethyldihydrolipoylprotein  (intracellular)
   Genes: STU288_15460 or STU288_09135

15. glycine:lipoylprotein oxidoreductase (decarboxylating and acceptor-aminomethylating), EC 1.4.4.2
   CO(2) + S(8)-aminomethyldihydrolipoylprotein <-> glycine + lipoylprotein  (intracellular)
   Genes: STU288_15450

16. L-Allothreonine acetaldehyde-lyase, EC 4.1.2.48, 4.1.2.49, 4.1.2.5
   glycine + acetaldehyde <-> L-allothreonine zwitterion  (intracellular)
   Genes: STU288_09920

17. 5,10-Methylenetetrahydrofolate:glycine hydroxymethyltransferase, EC 2.1.2.1
   (6R)-5,10-methylenetetrahydrofolate + H2O + glycine <-> L-serine + (6S)-5,6,7,8-tetrahydrofolate  (intracellular)
   Genes: STU288_09135 or STU288_15460 or MetaCyc_GH9O_373_MONOMER or MetaCyc_GH9O_2587_MONOMER

18. O-phospho-L-serine phosphohydrolase, EC 3.1.3.2, 3.1.3.26, 3.1.3.3, 3.1.3.8
   H2O + O-phospho-L-serine <-> L-serine + phosphate  (intracellular)
   Genes: STU288_22950 or MetaCyc_GH9O_5745_MONOMER

19. L-serine ammonia-lyase, EC 4.2.1.13, 4.3.1.15, 4.3.1.17, 4.3.1.19
   NH4(+) + pyruvate <-> L-serine  (intracellular)
   Genes: STU288_05495 or STU288_07365 or STU288_15030 or STU288_16410 or STU288_16430 or STU288_19715

20. CDP-diacylglycerol:L-serine 3-phosphatidyltransferase, EC 2.7.8.8
   H(+) + CMP + 3-sn-phosphatidyl-L-serine <-> a CDP-diacylglycerol + L-serine  (intracellular)
   Genes: STU288_01275 or MetaCyc_GH9O_322_MONOMER

21. L-serine hydro-lyase [adding 1-C-(indol-3-yl)glycerol 3-phosphate; L-tryptophan and glyceraldehyde-3-phosphate-forming], EC 4.2.1.20
   H2O + D-glyceraldehyde 3-phosphate + L-tryptophan zwitterion <-> L-serine + (1S,2R)-1-C-(indol-3-yl)glycerol 3-phosphate(2-)  (intracellular)
   Genes: STU288_05010 or STU288_05015 or MetaCyc_GH9O_1516_MONOMER

22. L-Serine:glyoxylate aminotransferase, EC 2.6.1.45
   L-serine + glyoxylate <-> glycine + 3-hydroxypyruvate  (intracellular)
   Genes: STU288_09135

23. L-threonine acetaldehyde-lyase (glycine-forming), EC 4.1.2.48, 4.1.2.5
   glycine + acetaldehyde <-> L-threonine zwitterion  (intracellular)
   Genes: STU288_09920 or MetaCyc_GH9O_2587_MONOMER

24. L-threonine ammonia-lyase (2-oxobutanoate-forming), EC 4.3.1.19
   NH4(+) + 2-oxobutanoate <-> L-threonine zwitterion  (intracellular)
   Genes: STU288_16430 or STU288_19715 or MetaCyc_GH9O_4037_MONOMER or MetaCyc_GH9O_4840_MONOMER

25. O-phospho-L-homoserine phosphate-lyase (adding water;L-threonine-forming), EC 4.2.3.1, 4.2.99.2
   O-phosphonato-L-homoserine(2-) + H2O <-> L-threonine zwitterion + phosphate  (intracellular)
   Genes: STU288_00015 or MetaCyc_GH9O_3_MONOMER

26. Acetyl-CoA:glycine C-acetyltransferase, EC 2.3.1.29, 2.3.1.37
   H(+) + CoA + L-2-amino-3-oxobutanoate <-> acetyl-CoA(4-) + glycine  (intracellular)
   Genes: STU288_18740 or MetaCyc_GH9O_4595_MONOMER

27. L-serine hydro-lyase (adding homocysteine; L-cystathionine-forming), EC 4.2.1.22
   H2O + L-cystathionine dizwitterion <-> homocysteine zwitterion + L-serine  (intracellular)
   Genes: MetaCyc_GH9O_512_MONOMER or MetaCyc_GH9O_524_MONOMER

28. Trimethylaminoacetate:L-homosysteine S-methyltransferase, EC 2.1.1.5
   homocysteine zwitterion + betaine <-> N,N-dimethylglycine zwitterion + L-methionine zwitterion  (intracellular)
   Genes: STU288_19985 or STU288_21025

29. 3-Phosphoserine:2-oxoglutarate aminotransferase, EC 2.6.1.52
   2-oxoglutarate + O-phospho-L-serine <-> 3-phospho-hydroxypyruvate + L-glutamate  (intracellular)
   Genes: STU288_09720 or MetaCyc_GH9O_2536_MONOMER

30. L-cystathionine cysteine-lyase (deaminating; 2-oxobutanoate-forming), EC 4.4.1.1
   H2O + L-cystathionine dizwitterion <-> NH4(+) + 2-oxobutanoate + L-cysteine zwitterion  (intracellular)
   Genes: MetaCyc_GH9O_524_MONOMER

31. D-serine ammonia-lyase, EC 4.3.1.18
   NH4(+) + pyruvate <-> D-serine zwitterion  (intracellular)
   Genes: STU288_19215 or MetaCyc_GH9O_4720_MONOMER

32. aminoacetone:oxygen oxidoreductase(deaminating), EC 1.4.3.21, 1.4.3.4
   NH4(+) + hydrogen peroxide + methylglyoxal <-> ammonioacetone + H2O + dioxygen  (intracellular)